Pathway: Metabolic pathways - Serratia fonticola GS2 (part 5 of 10)
KEGG pathway sfg01100
Organism: Serratia fonticola GS2 (Prokaryotes > Bacteria > Enterobacteria > Serratia)
Projected from a reference pathway through KEGG orthologs, so not all of it need apply to this organism.

Galactose degradation, Leloir pathway, galactose => alpha-D-glucose-1P (module M00632, complete in this genome)
Step 2: alpha-D-Galactose <=> alpha-D-Galactose 1-phosphate. ATP + alpha-D-Galactose <=> ADP + alpha-D-Galactose 1-phosphate (R01092, EC 2.7.1.6). Catalysed by galactokinase: AV650_11400.
Step 3: alpha-D-Galactose 1-phosphate + UDP-glucose <=> UDP-alpha-D-galactose + D-Glucose 1-phosphate. UDP-glucose + alpha-D-Galactose 1-phosphate <=> D-Glucose 1-phosphate + UDP-alpha-D-galactose (R00955, EC 2.7.7.12). Catalysed by UDPglucose--hexose-1-phosphate uridylyltransferase: AV650_11405.
Step 4: UDP-alpha-D-galactose <=> UDP-glucose. UDP-glucose <=> UDP-alpha-D-galactose (R00291, EC 5.1.3.2). Catalysed by UDP-glucose 4-epimerase: AV650_12730, AV650_28285.

Leucine biosynthesis, 2-oxoisovalerate => 2-oxoisocaproate (module M00432, complete in this genome)
Step 1: 3-Methyl-2-oxobutanoic acid + Acetyl-CoA <=> alpha-Isopropylmalate. alpha-Isopropylmalate + CoA <=> Acetyl-CoA + 3-Methyl-2-oxobutanoic acid + H2O (R01213, EC 2.3.3.13). Catalysed by 2-isopropylmalate synthase: AV650_07540, AV650_14510.
Step 2: alpha-Isopropylmalate => (2R,3S)-3-Isopropylmalate. alpha-Isopropylmalate <=> 2-Isopropylmaleate + H2O (R03968, EC 4.2.1.33). Catalysed by 3-isopropylmalate/(R)-2-methylmalate dehydratase large subunit: AV650_07530; 3-isopropylmalate/(R)-2-methylmalate dehydratase small subunit: leuD (AV650_07525). Then: (2R,3S)-3-Isopropylmalate <=> 2-Isopropylmaleate + H2O (R04001, EC 4.2.1.33). Catalysed by 3-isopropylmalate/(R)-2-methylmalate dehydratase large subunit: AV650_07530; 3-isopropylmalate/(R)-2-methylmalate dehydratase small subunit: leuD.
Step 3: (2R,3S)-3-Isopropylmalate <=> 4-Methyl-2-oxopentanoate. (2R,3S)-3-Isopropylmalate + NAD+ <=> (2S)-2-Isopropyl-3-oxosuccinate + NADH + H+ (R04426, EC 1.1.1.85). Catalysed by 3-isopropylmalate dehydrogenase: AV650_07535. Then: 4-Methyl-2-oxopentanoate + CO2 <=> (2S)-2-Isopropyl-3-oxosuccinate (R01652). Non-enzymatic.

Fatty acid biosynthesis, initiation (module M00082, complete in this genome)
Step 1: Acetyl-CoA <=> Malonyl-CoA. ATP + Acetyl-CoA + HCO3- <=> ADP + Orthophosphate + Malonyl-CoA (R00742, EC 6.4.1.2). Catalysed by acetyl-CoA carboxylase, biotin carboxylase subunit: AV650_00560, AV650_27400; acetyl-CoA carboxylase carboxyl transferase subunit alpha: AV650_24425; acetyl-CoA carboxylase carboxyl transferase subunit beta: AV650_21705; acetyl-CoA carboxylase biotin carboxyl carrier protein: AV650_00555, AV650_27395.
Step 2: Malonyl-CoA <=> Malonyl-[acyl-carrier protein]. Malonyl-CoA + Acyl-carrier protein <=> CoA + Malonyl-[acyl-carrier protein] (R01626, EC 2.3.1.39). Catalysed by [acyl-carrier-protein] S-malonyltransferase: AV650_14640, AV650_17015.
Step 3: From the substrate of step 1: Acetyl-CoA <=> Acetyl-[acyl-carrier protein]. Reaction R01624. No gene is listed for this step.
Step 4: Acetyl-[acyl-carrier protein] + Malonyl-[acyl-carrier protein] <=> Acetoacetyl-[acp]. Reaction R04355 (AV650_20925, AV650_21860, AV650_07740, AV650_11050, AV650_13475, AV650_14655, AV650_20940, AV650_24900), as in step 1 of module M00083.
Alternative to steps 3-4: Acetyl-CoA + Malonyl-[acyl-carrier protein] <=> Acetoacetyl-[acp]. Acetyl-CoA + Malonyl-[acyl-carrier protein] <=> Acetoacetyl-[acp] + CoA + CO2 (R10707, EC 2.3.1.180). Catalysed by 3-oxoacyl-[acyl-carrier-protein] synthase III: AV650_14635, AV650_19380, AV650_26190.

Pyruvate oxidation, pyruvate => acetyl-CoA (module M00307, complete in this genome)
Step 1: Pyruvate + Thiamin diphosphate => 2-(alpha-Hydroxyethyl)thiamine diphosphate. Pyruvate + Thiamin diphosphate <=> 2-(alpha-Hydroxyethyl)thiamine diphosphate + CO2 (R00014, EC 1.2.4.1, 2.2.1.6). Catalysed by pyruvate dehydrogenase E1 component: aceE (AV650_25620); acetolactate synthase I/II/III large subunit: AV650_01575, AV650_04155, AV650_07490, AV650_07555, AV650_25285; acetolactate synthase I/III small subunit: AV650_07485, ilvH; acetolactate synthase II small subunit: ilvM.
Step 2: 2-(alpha-Hydroxyethyl)thiamine diphosphate + Enzyme N6-(lipoyl)lysine <=> [Dihydrolipoyllysine-residue acetyltransferase] S-acetyldihydrolipoyllysine + Thiamin diphosphate (R03270, EC 1.2.4.1). Catalysed by pyruvate dehydrogenase E1 component: aceE.
Step 3: [Dihydrolipoyllysine-residue acetyltransferase] S-acetyldihydrolipoyllysine => Acetyl-CoA + Enzyme N6-(dihydrolipoyl)lysine. Acetyl-CoA + Enzyme N6-(dihydrolipoyl)lysine <=> CoA + [Dihydrolipoyllysine-residue acetyltransferase] S-acetyldihydrolipoyllysine (R02569, EC 2.3.1.12). Catalysed by pyruvate dehydrogenase E2 component (dihydrolipoyllysine-residue acetyltransferase): aceF (AV650_25615).
Alternative to steps 1-3: Pyruvate <=> Acetyl-CoA. Pyruvate + CoA + NAD+ <=> Acetyl-CoA + CO2 + NADH + H+ (R00209, EC 1.2.1.104). Catalysed by pyruvate dehydrogenase E1 component: aceE; dihydrolipoyl dehydrogenase: AV650_04035, AV650_25610; pyruvate dehydrogenase E2 component (dihydrolipoyllysine-residue acetyltransferase): aceF. Alternatively: 2 Reduced ferredoxin + Acetyl-CoA + CO2 + 2 H+ <=> 2 Oxidized ferredoxin + Pyruvate + CoA (R01196, EC 1.2.7.1). Catalysed by pyruvate-ferredoxin/flavodoxin oxidoreductase: AV650_17540. Alternatively: Pyruvate + CoA + Oxidized flavodoxin <=> Acetyl-CoA + CO2 + Reduced flavodoxin (R10866, EC 1.2.8.1). Catalysed by pyruvate-ferredoxin/flavodoxin oxidoreductase: AV650_17540.
Step 4: Enzyme N6-(dihydrolipoyl)lysine <=> Enzyme N6-(lipoyl)lysine. Reaction R07618 (AV650_04035, AV650_25610), as in step 6 of module M00009.

dTDP-L-Rha biosynthesis, Glc-1P => dTDP-L-Rha (module M00793, complete in this genome)
Step 1: D-Glucose 1-phosphate <=> dTDP-glucose. dTTP + D-Glucose 1-phosphate <=> Diphosphate + dTDP-glucose (R02328, EC 2.7.7.24). Catalysed by glucose-1-phosphate thymidylyltransferase: AV650_01755.
Step 2: dTDP-glucose <=> dTDP-4-oxo-6-deoxy-D-glucose. dTDP-glucose <=> dTDP-4-oxo-6-deoxy-D-glucose + H2O (R06513, EC 4.2.1.46). Catalysed by dTDP-glucose 4,6-dehydratase: AV650_01760.
Step 3: dTDP-4-oxo-6-deoxy-D-glucose <=> dTDP-4-dehydro-beta-L-rhamnose (R06514, EC 5.1.3.13). Catalysed by dTDP-4-dehydrorhamnose 3,5-epimerase: AV650_12745.
Step 4: dTDP-4-dehydro-beta-L-rhamnose <=> dTDP-L-rhamnose. dTDP-L-rhamnose + NADP+ <=> dTDP-4-dehydro-beta-L-rhamnose + NADPH + H+ (R02777, EC 1.1.1.133). Catalysed by dTDP-4-dehydrorhamnose reductase: AV650_12750.

Glycogen biosynthesis, glucose-1P => glycogen/starch (module M00854, complete in this genome)
Step 1: D-Glucose 1-phosphate <=> UDP-glucose. UTP + D-Glucose 1-phosphate <=> Diphosphate + UDP-glucose (R00289, EC 2.7.7.9). Catalysed by UTP--glucose-1-phosphate uridylyltransferase: AV650_12655, AV650_12660.
Step 2: UDP-glucose <=> Amylose. Reaction R00292. No gene is listed for this step.
Step 3: From the substrate of step 1: D-Glucose 1-phosphate <=> ADP-glucose. ATP + D-Glucose 1-phosphate <=> Diphosphate + ADP-glucose (R00948, EC 2.7.7.27). Catalysed by glucose-1-phosphate adenylyltransferase: glgC (AV650_04545).
Step 4: ADP-glucose <=> Amylose. ADP-glucose + Amylose <=> ADP + Amylose (R02421, EC 2.4.1.21). Catalysed by starch synthase: glgA (AV650_04550).
Step 5: Amylose <=> Starch (R02110, EC 2.4.1.18). Catalysed by 1,4-alpha-glucan branching enzyme: AV650_04535.

Lipoic acid biosynthesis, plants and bacteria, octanoyl-ACP => dihydrolipoyl-E2/H (module M00881, complete in this genome)
Step 1: Octanoyl-[acp] <=> [Lipoyl-carrier protein E2]-N6-octanoyl-L-lysine. Octanoyl-[acp] + Lipoyl-carrier protein E2 <=> [Lipoyl-carrier protein E2]-N6-octanoyl-L-lysine + Acyl-carrier protein (R12427, EC 2.3.1.181). Catalysed by lipoyl(octanoyl) transferase: AV650_10820.
Step 2: [Lipoyl-carrier protein E2]-N6-octanoyl-L-lysine <=> Enzyme N6-(dihydrolipoyl)lysine. [Lipoyl-carrier protein E2]-N6-octanoyl-L-lysine + [Fe-S] cluster scaffold protein carrying a [4Fe-4S]2+ cluster + 2 S-Adenosyl-L-methionine + 2 Reduced [2Fe-2S] ferredoxin + 8 H+ <=> Enzyme N6-(dihydrolipoyl)lysine + [Fe-S] cluster scaffold protein + 2 Hydrogen sulfide + 4 Fe2+ + 2 L-Methionine + 2 5'-Deoxyadenosine + 2 Oxidized [2Fe-2S] ferredoxin (R12423, EC 2.8.1.8). Catalysed by lipoyl synthase: AV650_10815.
Step 3: From the substrate of step 1: Octanoyl-[acp] <=> [Glycine cleavage system H]-N6-octanoyl-L-lysine. Octanoyl-[acp] + Glycine cleavage system H <=> [Glycine cleavage system H]-N6-octanoyl-L-lysine + Acyl-carrier protein (R12428, EC 2.3.1.181). Catalysed by lipoyl(octanoyl) transferase: AV650_10820.
Step 4: [Glycine cleavage system H]-N6-octanoyl-L-lysine <=> Dihydrolipoylprotein. [Glycine cleavage system H]-N6-octanoyl-L-lysine + [Fe-S] cluster scaffold protein carrying a [4Fe-4S]2+ cluster + 2 S-Adenosyl-L-methionine + 2 Reduced [2Fe-2S] ferredoxin + 8 H+ <=> Dihydrolipoylprotein + [Fe-S] cluster scaffold protein + 2 Hydrogen sulfide + 4 Fe2+ + 2 L-Methionine + 2 5'-Deoxyadenosine + 2 Oxidized [2Fe-2S] ferredoxin (R12424, EC 2.8.1.8). Catalysed by lipoyl synthase: AV650_10815.

Guanine ribonucleotide degradation, GMP => Urate (module M00959, complete in this genome)
Step 1: GMP <=> Guanosine. GMP + H2O <=> Guanosine + Orthophosphate (R01227, EC 3.1.3.5, 3.1.3.-). Catalysed by 5'-nucleotidase: AV650_10985; 5'/3'-nucleotidase: surE; 5'-nucleotidase / UDP-sugar diphosphatase: ushA; GMP/IMP 5'-nucleotidase: AV650_04700.
Step 2: Guanosine <=> Guanine. Guanosine + Orthophosphate <=> Guanine + alpha-D-Ribose 1-phosphate (R02147, EC 2.4.2.1). Catalysed by purine-nucleoside phosphorylase: AV650_26275; purine-nucleoside phosphorylase: deoD; purine-nucleoside/S-methyl-5'-thioadenosine phosphorylase / adenosine deaminase: AV650_08770; purine/pyrimidine-nucleoside phosphorylase: AV650_09580.
Step 3: Guanine <=> Xanthine. Guanine + H2O <=> Xanthine + Ammonia (R01676, EC 3.5.4.3). Catalysed by guanine deaminase: AV650_13975.
Step 4: Xanthine <=> Urate. Reaction R02103 (AV650_14000, AV650_13995, AV650_13990), as in step 7 of module M00958.

Aerobactin biosynthesis, lysine => aerobactin (module M00918, complete in this genome)
Step 1: L-Lysine <=> N6-Hydroxy-L-lysine. L-Lysine + Oxygen + NADPH + H+ <=> N6-Hydroxy-L-lysine + NADP+ + H2O (R00448, EC 1.14.13.59). Catalysed by lysine N6-hydroxylase: AV650_09005.
Step 2: N6-Hydroxy-L-lysine <=> N6-Acetyl-N6-hydroxy-L-lysine. Acetyl-CoA + N6-Hydroxy-L-lysine <=> CoA + N6-Acetyl-N6-hydroxy-L-lysine (R03168, EC 2.3.1.102). Catalysed by acetyl CoA:N6-hydroxylysine acetyl transferase: AV650_09015.
Step 3: N6-Acetyl-N6-hydroxy-L-lysine + Citrate <=> N2-Citryl-N6-acetyl-N6-hydroxy-L-lysine. Citrate + N6-Acetyl-N6-hydroxy-L-lysine + ATP <=> N2-Citryl-N6-acetyl-N6-hydroxy-L-lysine + AMP + Diphosphate (R10090, EC 6.3.2.38). Catalysed by N2-citryl-N6-acetyl-N6-hydroxylysine synthase: AV650_09020.
Step 4: N2-Citryl-N6-acetyl-N6-hydroxy-L-lysine <=> Aerobactin. N2-Citryl-N6-acetyl-N6-hydroxy-L-lysine + N6-Acetyl-N6-hydroxy-L-lysine + ATP <=> Aerobactin + AMP + Diphosphate (R10091, EC 6.3.2.39). Catalysed by aerobactin synthase: AV650_09010.

Thiamine salvage pathway, HMP/HET => TMP (module M00899, complete in this genome)
Step 1: 5-(2-Hydroxyethyl)-4-methylthiazole <=> 4-Methyl-5-(2-phosphooxyethyl)thiazole. ATP + 5-(2-Hydroxyethyl)-4-methylthiazole <=> ADP + 4-Methyl-5-(2-phosphooxyethyl)thiazole (R04448, EC 2.7.1.50). Catalysed by hydroxyethylthiazole kinase: AV650_23285.
Step 2: New starting compound: 4-Amino-5-hydroxymethyl-2-methylpyrimidine <=> 4-Amino-2-methyl-5-(phosphooxymethyl)pyrimidine. ATP + 4-Amino-5-hydroxymethyl-2-methylpyrimidine <=> ADP + 4-Amino-2-methyl-5-(phosphooxymethyl)pyrimidine (R03471, EC 2.7.1.49). Catalysed by hydroxymethylpyrimidine/phosphomethylpyrimidine kinase: AV650_23280.
Step 3: 4-Amino-2-methyl-5-(phosphooxymethyl)pyrimidine <=> 4-Amino-5-hydroxymethyl-2-methylpyrimidine diphosphate. Reaction R04509 (AV650_23280), as in step 7 of module M00127.
Step 4: 4-Amino-5-hydroxymethyl-2-methylpyrimidine diphosphate + 4-Methyl-5-(2-phosphooxyethyl)thiazole <=> Thiamin monophosphate. 4-Amino-5-hydroxymethyl-2-methylpyrimidine diphosphate + 4-Methyl-5-(2-phosphooxyethyl)thiazole <=> Diphosphate + Thiamin monophosphate (R03223, EC 2.5.1.3). Catalysed by thiamine-phosphate pyrophosphorylase: AV650_01050.

dTDP-D-Fuc4NAc biosynthesis, Glc-1P => dTDP-D-Fuc4NAc (module M01025, complete in this genome)
Step 1: D-Glucose 1-phosphate <=> dTDP-glucose. Reaction R02328 (AV650_01755), as in step 1 of module M00793.
Step 2: dTDP-glucose <=> dTDP-4-oxo-6-deoxy-D-glucose. Reaction R06513 (AV650_01760), as in step 2 of module M00793.
Step 3: dTDP-4-oxo-6-deoxy-D-glucose <=> dTDP-4-amino-4,6-dideoxy-D-galactose. dTDP-4-amino-4,6-dideoxy-D-galactose + 2-Oxoglutarate <=> dTDP-4-oxo-6-deoxy-D-glucose + L-Glutamate (R04438, EC 2.6.1.59). Catalysed by dTDP-4-amino-4,6-dideoxygalactose transaminase: AV650_01745.
Step 4: dTDP-4-amino-4,6-dideoxy-D-galactose <=> dTDP-4-acetamido-4,6-dideoxy-alpha-D-galactose. Acetyl-CoA + dTDP-4-amino-4,6-dideoxy-D-galactose <=> CoA + dTDP-4-acetamido-4,6-dideoxy-alpha-D-galactose (R10142, EC 2.3.1.210). Catalysed by dTDP-4-amino-4,6-dideoxy-D-galactose acyltransferase: AV650_01750.

Serine biosynthesis, glycerate-3P => serine (module M00020, complete in this genome)
Step 1: 3-Phospho-D-glycerate <=> 3-Phosphonooxypyruvate. 3-Phospho-D-glycerate + NAD+ <=> 3-Phosphonooxypyruvate + NADH + H+ (R01513, EC 1.1.1.95). Catalysed by D-3-phosphoglycerate dehydrogenase / 2-oxoglutarate reductase: AV650_25120.
Step 2: 3-Phosphonooxypyruvate <=> O-Phospho-L-serine. O-Phospho-L-serine + 2-Oxoglutarate <=> 3-Phosphonooxypyruvate + L-Glutamate (R04173, EC 2.6.1.52). Catalysed by phosphoserine aminotransferase: AV650_13265.
Step 3: O-Phospho-L-serine <=> L-Serine. O-Phospho-L-serine + H2O <=> L-Serine + Orthophosphate (R00582, EC 3.1.3.3). Catalysed by phosphoserine phosphatase: serB (AV650_06910).

Phenylalanine biosynthesis, chorismate => phenylpyruvate => phenylalanine (module M00024, complete in this genome)
Step 1: Chorismate <=> Prephenate (R01715, EC 5.4.99.5). Catalysed by chorismate mutase / prephenate dehydratase: pheA (AV650_08750); chorismate mutase / prephenate dehydrogenase: tyrA (AV650_08745).
Step 2: Prephenate <=> Phenylpyruvate. Prephenate <=> Phenylpyruvate + H2O + CO2 (R01373, EC 4.2.1.51, 4.2.1.91). Catalysed by cyclohexadienyl dehydratase: AV650_00735, AV650_27575; chorismate mutase / prephenate dehydratase: pheA.
Step 3: Phenylpyruvate <=> L-Phenylalanine. L-Phenylalanine + 2-Oxoglutarate <=> Phenylpyruvate + L-Glutamate (R00694, EC 2.6.1.1, 2.6.1.57, 2.6.1.9). Catalysed by aspartate aminotransferase: AV650_13380; histidinol-phosphate aminotransferase: AV650_12810; aromatic-amino-acid transaminase: AV650_00725, AV650_20010, AV650_27565.

Tyrosine biosynthesis, chorismate => HPP => tyrosine (module M00025, complete in this genome)
Step 1: Chorismate <=> Prephenate. Reaction R01715 (pheA, tyrA), as in step 1 of module M00024.
Step 2: Prephenate <=> 3-(4-Hydroxyphenyl)pyruvate. Prephenate + NAD+ <=> 3-(4-Hydroxyphenyl)pyruvate + CO2 + NADH + H+ (R01728, EC 1.3.1.12). Catalysed by chorismate mutase / prephenate dehydrogenase: tyrA.
Step 3: 3-(4-Hydroxyphenyl)pyruvate <=> L-Tyrosine. L-Tyrosine + 2-Oxoglutarate <=> 3-(4-Hydroxyphenyl)pyruvate + L-Glutamate (R00734, EC 2.6.1.1, 2.6.1.57, 2.6.1.9). Catalysed by aspartate aminotransferase: AV650_13380; histidinol-phosphate aminotransferase: AV650_12810; aromatic-amino-acid transaminase: AV650_00725, AV650_20010, AV650_27565.

Proline biosynthesis, glutamate => proline (module M00015, complete in this genome)
Step 1: L-Glutamate <=> L-Glutamyl 5-phosphate. ATP + L-Glutamate <=> ADP + L-Glutamyl 5-phosphate (R00239, EC 2.7.2.11). Catalysed by glutamate 5-kinase: AV650_09185.
Step 2: L-Glutamyl 5-phosphate <=> L-Glutamate 5-semialdehyde. L-Glutamate 5-semialdehyde + Orthophosphate + NADP+ <=> L-Glutamyl 5-phosphate + NADPH + H+ (R03313, EC 1.2.1.41). Catalysed by glutamate-5-semialdehyde dehydrogenase: AV650_09190.
Step 3: L-Glutamate 5-semialdehyde <=> (S)-1-Pyrroline-5-carboxylate. L-Glutamate 5-semialdehyde <=> (S)-1-Pyrroline-5-carboxylate + H2O (R03314). Non-enzymatic.
Step 4: (S)-1-Pyrroline-5-carboxylate <=> L-Proline. L-Proline + NADP+ <=> (S)-1-Pyrroline-5-carboxylate + NADPH + H+ (R01251, EC 1.5.1.2). Catalysed by pyrroline-5-carboxylate reductase: AV650_25815.

Phosphatidylethanolamine (PE) biosynthesis, PA => PS => PE (module M00093, complete in this genome)
Step 1: Phosphatidate <=> CDP-diacylglycerol. CTP + Phosphatidate <=> Diphosphate + CDP-diacylglycerol (R01799, EC 2.7.7.41). Catalysed by phosphatidate cytidylyltransferase: cdsA (AV650_24475).
Step 2: CDP-diacylglycerol <=> Phosphatidylserine. CDP-diacylglycerol + L-Serine <=> CMP + Phosphatidylserine (R01800, EC 2.7.8.8). Catalysed by CDP-diacylglycerol---serine O-phosphatidyltransferase: pssA (AV650_24290).
Step 3: Phosphatidylserine <=> Phosphatidylethanolamine. Phosphatidylserine <=> Phosphatidylethanolamine + CO2 (R02055, EC 4.1.1.65). Catalysed by phosphatidylserine decarboxylase: AV650_05560.

Arginine biosynthesis, ornithine => arginine (module M00844, complete in this genome)
Step 1: Carbamoyl phosphate + L-Ornithine <=> L-Citrulline. Carbamoyl phosphate + L-Ornithine <=> Orthophosphate + L-Citrulline (R01398, EC 2.1.3.3). Catalysed by ornithine carbamoyltransferase: AV650_06255.
Step 2: L-Citrulline + L-Aspartate <=> N-(L-Arginino)succinate. ATP + L-Citrulline + L-Aspartate <=> AMP + Diphosphate + N-(L-Arginino)succinate (R01954, EC 6.3.4.5). Catalysed by argininosuccinate synthase: AV650_04015.
Step 3: N-(L-Arginino)succinate <=> L-Arginine + Fumarate. N-(L-Arginino)succinate <=> Fumarate + L-Arginine (R01086, EC 4.3.2.1). Catalysed by argininosuccinate lyase: AV650_04020.

Cysteine biosynthesis, serine => cysteine (module M00021, complete in this genome)
Step 1: L-Serine <=> O-Acetyl-L-serine. L-Serine + Acetyl-CoA <=> O-Acetyl-L-serine + CoA (R00586, EC 2.3.1.30). Catalysed by serine O-acetyltransferase: cysE (AV650_03630).
Step 2: O-Acetyl-L-serine + Hydrogen sulfide <=> L-Cysteine. O-Acetyl-L-serine + Hydrogen sulfide <=> L-Cysteine + Acetate (R00897, EC 2.5.1.47). Catalysed by cysteine synthase: AV650_09900, AV650_22650.

C10-C20 isoprenoid biosynthesis, bacteria (module M00364, complete in this genome)
Step 1: Dimethylallyl diphosphate + Isopentenyl diphosphate <=> Geranyl diphosphate. Dimethylallyl diphosphate + Isopentenyl diphosphate <=> Diphosphate + Geranyl diphosphate (R01658, EC 2.5.1.1). Catalysed by farnesyl diphosphate synthase: AV650_09760.
Step 2: Geranyl diphosphate + Isopentenyl diphosphate <=> trans,trans-Farnesyl diphosphate. Geranyl diphosphate + Isopentenyl diphosphate <=> Diphosphate + trans,trans-Farnesyl diphosphate (R02003, EC 2.5.1.10). Catalysed by farnesyl diphosphate synthase: AV650_09760.
Step 3: trans,trans-Farnesyl diphosphate + Isopentenyl diphosphate <=> Geranylgeranyl diphosphate. Reaction R02061. No gene is listed for this step.

Glutathione biosynthesis, glutamate => glutathione (module M00118, complete in this genome)
Step 1: L-Glutamate <=> gamma-L-Glutamyl-L-cysteine. ATP + L-Glutamate + L-Cysteine <=> ADP + Orthophosphate + gamma-L-Glutamyl-L-cysteine (R00894, EC 6.3.2.2). Catalysed by glutamate---cysteine ligase: AV650_08660.
Step 2: gamma-L-Glutamyl-L-cysteine <=> Glutathione. ATP + gamma-L-Glutamyl-L-cysteine + Glycine <=> ADP + Orthophosphate + Glutathione (R00497, EC 6.3.2.3). Catalysed by glutathione synthase: AV650_25690.

Phosphate acetyltransferase-acetate kinase pathway, acetyl-CoA => acetate (module M00579, complete in this genome)
Step 1: Acetyl-CoA <=> Acetyl phosphate. Acetyl-CoA + Orthophosphate <=> CoA + Acetyl phosphate (R00230, EC 2.3.1.8). Catalysed by phosphate acetyltransferase: AV650_21370; putative phosphotransacetylase: AV650_06340.
Step 2: Acetyl phosphate <=> Acetate. ATP + Acetate <=> ADP + Acetyl phosphate (R00315, EC 2.7.2.1). Catalysed by acetate kinase: AV650_21365.

Glycogen degradation, glycogen => glucose-6P (module M00855, complete in this genome)
Step 1: Starch <=> D-Glucose 1-phosphate. Starch + Orthophosphate <=> Amylose + D-Glucose 1-phosphate (R02111, EC 2.4.1.1). Catalysed by glycogen phosphorylase: AV650_04555, AV650_04595, AV650_18820; 4-alpha-glucanotransferase: malQ (AV650_04600); pullulanase: AV650_21015; glycogen debranching enzyme: AV650_04540.
Step 2: D-Glucose 1-phosphate <=> D-Glucose 6-phosphate (R08639, EC 5.4.2.2). Catalysed by phosphoglucomutase: AV650_11110.

Proline degradation, proline => glutamate (module M00970, complete in this genome)
Step 1: L-Proline <=> (S)-1-Pyrroline-5-carboxylate. L-Proline + Quinone <=> (S)-1-Pyrroline-5-carboxylate + Hydroquinone (R01253, EC 1.5.5.2). Catalysed by RHH-type transcriptional regulator, proline utilization regulon repressor / proline dehydrogenase / delta 1-pyrroline-5-carboxylate dehydrogenase: putA (AV650_19520).
Step 2: (S)-1-Pyrroline-5-carboxylate <=> L-Glutamate 5-semialdehyde. L-Glutamate 5-semialdehyde <=> (S)-1-Pyrroline-5-carboxylate + H2O (R03314). Non-enzymatic.
Step 3: L-Glutamate 5-semialdehyde <=> L-Glutamate. L-Glutamate 5-semialdehyde + NADP+ + H2O <=> L-Glutamate + NADPH + H+ (R13148, EC 1.2.1.88). Catalysed by RHH-type transcriptional regulator, proline utilization regulon repressor / proline dehydrogenase / delta 1-pyrroline-5-carboxylate dehydrogenase: putA.

UDP-ManNAcA biosynthesis, UDP-GlcNAc => UDP-ManNAcA (module M01014, complete in this genome)
Step 1: UDP-N-acetyl-alpha-D-glucosamine <=> UDP-N-acetyl-D-mannosamine (R00420, EC 5.1.3.14). Catalysed by UDP-N-acetylglucosamine 2-epimerase (non-hydrolysing): AV650_01770.
Step 2: UDP-N-acetyl-D-mannosamine <=> UDP-N-acetyl-D-mannosaminouronate. UDP-N-acetyl-D-mannosamine + 2 NAD+ + H2O <=> UDP-N-acetyl-D-mannosaminouronate + 2 NADH + 2 H+ (R03317, EC 1.1.1.336). Catalysed by UDP-N-acetyl-D-mannosaminuronic acid dehydrogenase: wecC (AV650_01765).

Reductive pentose phosphate cycle (Calvin cycle) (module M00165, partly present)
Step 1: CO2 + D-Ribulose 1,5-bisphosphate <=> 3-Phospho-D-glycerate. Reaction R00024. No gene is listed for this step.
Step 2: 3-Phospho-D-glycerate <=> 3-Phospho-D-glyceroyl phosphate. Reaction R01512 (AV650_25175), as in step 7 of module M00001.
Step 3: 3-Phospho-D-glyceroyl phosphate <=> D-Glyceraldehyde 3-phosphate. Reaction R01061 (AV650_18205, AV650_20060), as in step 6 of module M00001.
Step 4: D-Glyceraldehyde 3-phosphate <=> Glycerone phosphate. Reaction R01015 (AV650_03875), as in step 5 of module M00001.
Step 5: D-Glyceraldehyde 3-phosphate + Glycerone phosphate <=> D-Fructose 1,6-bisphosphate. Reaction R01068 (kbaY, AV650_25170, AV650_23230), as in step 4 of module M00001.
Step 6: D-Fructose 1,6-bisphosphate <=> D-Fructose 6-phosphate. Reaction R00762 (AV650_03905, AV650_05830), as in step 8 of module M00003.
Step 7: D-Fructose 6-phosphate + D-Glyceraldehyde 3-phosphate <=> D-Erythrose 4-phosphate + D-Xylulose 5-phosphate. Reaction R01067 (AV650_17805, AV650_17810, AV650_21375, AV650_21380, AV650_25275), as in step 8 of module M00004.
Step 8: D-Erythrose 4-phosphate + Glycerone phosphate <=> Sedoheptulose 1,7-bisphosphate. Sedoheptulose 1,7-bisphosphate <=> Glycerone phosphate + D-Erythrose 4-phosphate (R01829, EC 4.1.2.13). Catalysed by fructose-bisphosphate aldolase, class II: kbaY, AV650_25170; fructose-bisphosphate aldolase, class I: AV650_23230.
Step 9: From the product of step 7: D-Erythrose 4-phosphate + D-Fructose 6-phosphate <=> Sedoheptulose 7-phosphate + D-Glyceraldehyde 3-phosphate. Reaction R08575 (AV650_07295, AV650_22845), as in step 7 of module M00004.
Step 10: From the product of step 8: Sedoheptulose 1,7-bisphosphate <=> Sedoheptulose 7-phosphate. Reaction R01845. No gene is listed for this step.
Step 11: Sedoheptulose 7-phosphate + D-Glyceraldehyde 3-phosphate <=> D-Ribose 5-phosphate + D-Xylulose 5-phosphate. Reaction R01641 (AV650_17805, AV650_17810, AV650_21375, AV650_21380, AV650_25275), as in step 6 of module M00004.
Step 12: D-Ribose 5-phosphate <=> D-Ribulose 5-phosphate. Reaction R01056 (AV650_25125, AV650_22840), as in step 5 of module M00004.
Step 13: From the product of step 11: D-Xylulose 5-phosphate <=> D-Ribulose 5-phosphate. Reaction R01529 (AV650_04765), as in step 4 of module M00004.
Step 14: D-Ribulose 5-phosphate <=> D-Ribulose 1,5-bisphosphate. ATP + D-Ribulose 5-phosphate <=> ADP + D-Ribulose 1,5-bisphosphate (R01523, EC 2.7.1.19). Catalysed by phosphoribulokinase: AV650_04915.

Reductive citrate cycle (Arnon-Buchanan cycle) (module M00173, partly present)
Step 1: Acetyl-CoA <=> Pyruvate. Reaction R01196 (AV650_17540), as in the alternative to steps 1-3 of module M00307. Alternatively: Reaction R10866 (AV650_17540), as in the alternative to steps 1-3 of module M00307.
Step 2: Pyruvate <=> Phosphoenolpyruvate. ATP + Pyruvate + H2O <=> AMP + Phosphoenolpyruvate + Orthophosphate (R00199, EC 2.7.9.2). Catalysed by pyruvate, water dikinase: AV650_15875.
Step 3: Phosphoenolpyruvate <=> Oxaloacetate. Orthophosphate + Oxaloacetate <=> H2O + Phosphoenolpyruvate + CO2 (R00345, EC 4.1.1.31). Catalysed by phosphoenolpyruvate carboxylase: AV650_03995.
Step 4: Oxaloacetate <=> (S)-Malate. Reaction R00342 (AV650_05855), as in step 10 of module M00009.
Step 5: (S)-Malate <=> Fumarate. Reaction R01082 (AV650_25665, fumC), as in step 9 of module M00009.
Step 6: Fumarate <=> Succinate. Reaction R02164 (sdhA, sdhB, AV650_11235, sdhD, AV650_05545, AV650_05540, AV650_05535, AV650_05530), as in step 8 of module M00009.
Step 7: Succinate <=> Succinyl-CoA. Reaction R00405 (AV650_11270, sucC), as in step 7 of module M00009.
Step 8: Succinyl-CoA <=> 2-Oxoglutarate. Reaction R01197. No gene is listed for this step.
Step 9: 2-Oxoglutarate <=> Isocitrate. Reaction R00267 (AV650_14935), as in step 3 of module M00009.
Step 10: Isocitrate <=> cis-Aconitate. Reaction R01900 (AV650_17830, AV650_25605), as in step 2 of module M00009.
Step 11: cis-Aconitate <=> Citrate. Reaction R01325 (AV650_17830, AV650_25605), as in step 2 of module M00009.
Step 12: Citrate <=> (3S)-Citryl-CoA. Reaction R01322. No gene is listed for this step.
Step 13: (3S)-Citryl-CoA <=> Oxaloacetate + Acetyl-CoA. Reaction R00354. No gene is listed for this step.

Ubiquinone biosynthesis, prokaryotes, chorismate (+ polyprenyl-PP) => ubiquinol (module M00117, partly present)
Step 1: Chorismate <=> 4-Hydroxybenzoate. 4-Hydroxybenzoate + Pyruvate <=> Chorismate (R01302, EC 4.1.3.40). Catalysed by chorismate lyase: AV650_00805, AV650_27645.
Step 2: 4-Hydroxybenzoate + all-trans-Polyprenyl diphosphate <=> 4-Hydroxy-3-polyprenylbenzoate. Reaction R05000. No gene is listed for this step.
Step 3: 4-Hydroxy-3-polyprenylbenzoate <=> 2-Polyprenylphenol. 2-Polyprenylphenol + CO2 <=> 4-Hydroxy-3-polyprenylbenzoate (R04985, EC 4.1.1.98). Catalysed by 4-hydroxy-3-polyprenylbenzoate decarboxylase: AV650_01235; flavin prenyltransferase: AV650_21680.
Step 4: 2-Polyprenylphenol <=> 2-Polyprenyl-6-hydroxyphenol. 2-Polyprenylphenol + NADPH + H+ + Oxygen <=> 2-Polyprenyl-6-hydroxyphenol + NADP+ + H2O (R08768, EC 1.14.13.240). Catalysed by 2-polyprenylphenol 6-hydroxylase: AV650_25085.
Step 5: 2-Polyprenyl-6-hydroxyphenol <=> 2-Polyprenyl-6-methoxyphenol. 2-Polyprenyl-6-hydroxyphenol + S-Adenosyl-L-methionine <=> 2-Polyprenyl-6-methoxyphenol + S-Adenosyl-L-homocysteine (R08769, EC 2.1.1.222). Catalysed by 2-polyprenyl-6-hydroxyphenyl methylase / 3-demethylubiquinone-9 3-methyltransferase: AV650_21105.
Step 6: 2-Polyprenyl-6-methoxyphenol <=> 2-Methoxy-6-all-trans-polyprenyl-1,4-benzoquinol. 2-Polyprenyl-6-methoxyphenol + Oxygen <=> 2-Methoxy-6-all-trans-polyprenyl-1,4-benzoquinol + H2O (R12658, EC 1.14.13.-). Catalysed by 2-octaprenyl-6-methoxyphenol hydroxylase: AV650_25090.
Step 7: 2-Methoxy-6-all-trans-polyprenyl-1,4-benzoquinol <=> 5-Methoxy-2-methyl-3-(all-trans-polyprenyl)benzene-1,4-diol. S-Adenosyl-L-methionine + 2-Methoxy-6-all-trans-polyprenyl-1,4-benzoquinol <=> S-Adenosyl-L-homocysteine + 5-Methoxy-2-methyl-3-(all-trans-polyprenyl)benzene-1,4-diol (R09737, EC 2.1.1.201). Catalysed by demethylmenaquinone methyltransferase / 2-methoxy-6-polyprenyl-1,4-benzoquinol methylase: ubiE.
Step 8: 5-Methoxy-2-methyl-3-(all-trans-polyprenyl)benzene-1,4-diol <=> 3-Demethylubiquinol. 5-Methoxy-2-methyl-3-(all-trans-polyprenyl)benzene-1,4-diol + Reduced acceptor + Oxygen <=> 3-Demethylubiquinol + Acceptor + H2O (R12067, EC 1.14.99.60). Catalysed by 3-demethoxyubiquinol 3-hydroxylase: ubiF (AV650_10940).
Step 9: 3-Demethylubiquinol <=> Ubiquinol. S-Adenosyl-L-methionine + 3-Demethylubiquinol <=> S-Adenosyl-L-homocysteine + Ubiquinol (R12657, EC 2.1.1.64). Catalysed by 2-polyprenyl-6-hydroxyphenyl methylase / 3-demethylubiquinone-9 3-methyltransferase: AV650_21105.

Pimeloyl-ACP biosynthesis, BioC-BioH pathway, malonyl-ACP => pimeloyl-ACP (module M00572, partly present)
Step 1: Malonyl-[acyl-carrier protein] <=> Malonyl-[acp] methyl ester. S-Adenosyl-L-methionine + Malonyl-[acyl-carrier protein] <=> S-Adenosyl-L-homocysteine + Malonyl-[acp] methyl ester (R09543, EC 2.1.1.197). Catalysed by malonyl-CoA O-methyltransferase: AV650_11475.
Step 2: Malonyl-[acp] methyl ester <=> 3-Ketoglutaryl-[acp] methyl ester. Malonyl-[acp] methyl ester + Malonyl-[acyl-carrier protein] <=> 3-Ketoglutaryl-[acp] methyl ester + CO2 + Acyl-carrier protein (R10115, EC 2.3.1.179, 2.3.1.41). Catalysed by 3-oxoacyl-[acyl-carrier-protein] synthase I: AV650_20925, AV650_21860; 3-oxoacyl-[acyl-carrier-protein] synthase II: AV650_07740, AV650_11050, AV650_13475, AV650_14655, AV650_20940, AV650_24900.
Step 3: 3-Ketoglutaryl-[acp] methyl ester <=> 3-Hydroxyglutaryl-[acp] methyl ester. 3-Ketoglutaryl-[acp] methyl ester + NADPH + H+ <=> 3-Hydroxyglutaryl-[acp] methyl ester + NADP+ (R10116, EC 1.1.1.100). Catalysed by 3-oxoacyl-[acyl-carrier protein] reductase: AV650_00700, AV650_06730, AV650_11065, fabG, AV650_17080, AV650_24885, AV650_26020, AV650_26180, AV650_27540, AV650_28520.
Step 4: 3-Hydroxyglutaryl-[acp] methyl ester <=> Enoylglutaryl-[acp] methyl ester. 3-Hydroxyglutaryl-[acp] methyl ester <=> Enoylglutaryl-[acp] methyl ester + H2O (R10117, EC 4.2.1.59). Catalysed by 3-hydroxyacyl-[acyl-carrier-protein] dehydratase: AV650_17075, AV650_24450, AV650_27885.
Step 5: Enoylglutaryl-[acp] methyl ester <=> Glutaryl-[acp] methyl ester. Reaction R10118. No gene is listed for this step.
Step 6: Glutaryl-[acp] methyl ester <=> 3-Ketopimeloyl-[acp] methyl ester. Glutaryl-[acp] methyl ester + Malonyl-[acyl-carrier protein] <=> 3-Ketopimeloyl-[acp] methyl ester + CO2 + Acyl-carrier protein (R10119, EC 2.3.1.179, 2.3.1.41). Catalysed by 3-oxoacyl-[acyl-carrier-protein] synthase I: AV650_20925, AV650_21860; 3-oxoacyl-[acyl-carrier-protein] synthase II: AV650_07740, AV650_11050, AV650_13475, AV650_14655, AV650_20940, AV650_24900.
Step 7: 3-Ketopimeloyl-[acp] methyl ester <=> 3-Hydroxypimeloyl-[acp] methyl ester. 3-Ketopimeloyl-[acp] methyl ester + NADPH + H+ <=> 3-Hydroxypimeloyl-[acp] methyl ester + NADP+ (R10120, EC 1.1.1.100). Catalysed by 3-oxoacyl-[acyl-carrier protein] reductase: AV650_00700, AV650_06730, AV650_11065, fabG, AV650_17080, AV650_24885, AV650_26020, AV650_26180, AV650_27540, AV650_28520.
Step 8: 3-Hydroxypimeloyl-[acp] methyl ester <=> Enoylpimeloyl-[acp] methyl ester. 3-Hydroxypimeloyl-[acp] methyl ester <=> Enoylpimeloyl-[acp] methyl ester + H2O (R10121, EC 4.2.1.59). Catalysed by 3-hydroxyacyl-[acyl-carrier-protein] dehydratase: AV650_17075, AV650_24450, AV650_27885.
